Histidine metabolism in Bacillus tusciae (strain DSM 2912 / NBRC 15312 / T2)
Subsystem of Path2Models BMID000000140889, a genome-scale metabolic model of Bacillus tusciae (strain DSM 2912 / NBRC 15312 / T2). It holds 13 reactions and 16 genes.
The model assigns no subsystems; reactions are grouped by the KEGG pathway of their KEGG reaction, so a group may be only a fragment of its pathway. Arrows are two-way because the pipeline did not curate directions.

- H(+) + H2O + 4-Imidazolone-5-propanoate <-> H(+) + N-formimidoyl-L-glutamate(1-) in the intracellular. 4-imidazolone-5-propanoate amidohydrolase (EC 3.5.2.7), encoded by Btus_0929. KEGG R02288.
- H(+) + 4-Imidazolone-5-propanoate <-> H(+) + H2O + trans-urocanate in the intracellular. 4,5-Dihydro-4-oxo-5-imidazolepropanoate hydro-lyase (EC 4.2.1.49), encoded by Btus_0928. KEGG R02914.
- ATP + 5-phosphoribosyl diphosphate <-> diphosphate(3-) + 1-(5-phospho-D-ribosyl)-ATP in the intracellular. 1-(5-phospho-D-ribosyl)-ATP:diphosphate phospho-alpha-D-ribosyl-transferase (EC 2.4.2.17), encoded by Btus_2173 or Btus_2174. KEGG R01071.
- H(+) + diphosphate(3-) + 1-(5-phosphoribosyl)-5'-AMP <-> 1-(5-phospho-D-ribosyl)-ATP + H2O in the intracellular. Phosphoribosyl-ATP pyrophosphohydrolase (EC 3.6.1.31), encoded by Btus_2167. KEGG R04035.
- 3-(imidazol-4-yl)-2-oxopropyl phosphate(2-) + L-glutamate <-> L-histidinol phosphate(1-) + 2-oxoglutarate in the intracellular. 5-Amino-2-oxopentanoate:2-oxoglutarate aminotransferase (EC 2.6.1.9), encoded by Btus_0593. KEGG R03243.
- 3-(imidazol-4-yl)-2-oxopropyl phosphate(2-) + H2O <-> D-erythro-1-(imidazol-4-yl)glycerol 3-phosphate(2-) in the intracellular. D-erythro-1-(Imidazol-4-yl)glycerol 3-phosphate hydro-lyase (EC 4.2.1.19), encoded by Btus_2171. KEGG R03457.
- H(+) + D-erythro-1-(imidazol-4-yl)glycerol 3-phosphate(2-) + 5-amino-1-(5-phospho-D-ribosyl)imidazole-4-carboxamide(2-) + L-glutamate <-> 5-[(5-phospho-1-deoxy-D-ribulos-1-ylimino)methylamino]-1-(5-phospho-D-ribosyl)imidazole-4-carboxamide + L-glutamine zwitterion in the intracellular. R04558 (EC 2.4.2.-, 4.1.3.-), encoded by Btus_2168 or Btus_2170. KEGG R04558.
- 1-(5-phospho-D-ribosyl)-5-[(5-phospho-D-ribosylamino)methylideneamino]imidazole-4-carboxamide(4-) <-> 5-[(5-phospho-1-deoxy-D-ribulos-1-ylimino)methylamino]-1-(5-phospho-D-ribosyl)imidazole-4-carboxamide in the intracellular. N-(5'-Phospho-D-ribosylformimino)-5-amino-1- (5''-phospho-D-ribosyl)-4-imidazolecarboxamide ketol-isomerase (EC 5.3.1.16), encoded by Btus_2169. KEGG R04640.
- 1-(5-phospho-D-ribosyl)-5-[(5-phospho-D-ribosylamino)methylideneamino]imidazole-4-carboxamide(4-) <-> 1-(5-phosphoribosyl)-5'-AMP + H2O in the intracellular. 1-(5-phospho-D-ribosyl)-AMP 1,6-hydrolase (EC 3.5.4.19), encoded by Btus_2167. KEGG R04037.
- H(+) + S-adenosyl-L-homocysteine + N(pros)-methyl-L-histidine <-> L-histidine zwitterion + S-adenosyl-L-methionine in the intracellular. S-adenosyl-L-methionine:L-histidine N-methyltransferase (EC 2.1.1.-), encoded by Btus_2798. KEGG R01159.
- H2O + L-histidinal + NAD(+) <-> 2 H(+) + NADH(2-) + L-histidine zwitterion in the intracellular. L-histidinal:NAD+ oxidoreductase (EC 1.1.1.23), encoded by Btus_2172 or Btus_2894. KEGG R01163.
- 2 H(+) + NADH(2-) + imidazole-4-acetate <-> imidazole-4-acetaldehyde + H2O + NAD(+) in the intracellular. Imidazole acetaldehyde:NAD+ oxidoreductase (EC 1.2.1.3), encoded by Btus_0847 or Btus_1063 or Btus_1241. KEGG R04065.
- H(+) + NADH(2-) + L-histidinal <-> L-histidinol(1+) + NAD(+) in the intracellular. L-Histidinol:NAD+ oxidoreductase (EC 1.1.1.23), encoded by Btus_2172 or Btus_2894. KEGG R03012.